# Cardiolipin Biosynthesis CL(10:0/i-14:0/a-15:0/17:0) (SMP0181187, PW182879)

Organism: Homo sapiens
Category: Metabolic

## Reactions among these elements
1. Dihydroxyacetone phosphate + NADH => Glycerol 3-phosphate + NAD; catalyst: Glycerol-3-phosphate dehydrogenase [NAD(+)], cytoplasmic (GPD1)
2. Decanoyl-CoA + Glycerol 3-phosphate => Coenzyme A + LysoPA(10:0/0:0); catalyst: Glycerol-3-phosphate acyltransferase (GPAM), glycerol-3-phosphate acyltransferase
3. LysoPA(10:0/0:0) + Isotetradecanoyl-CoA => Coenzyme A + PA(10:0/i-14:0); catalyst: 1-Acyl-sn-glycerol-3-phosphate acyltransferase epsilon

## Proteins
Glycerol-3-phosphate dehydrogenase [NAD(+)], cytoplasmic (GPD1, P21695); 1-Acyl-sn-glycerol-3-phosphate acyltransferase epsilon (AGPAT5, Q9NUQ2); Phosphatidate cytidylyltransferase 2 (CDS2, O95674); CDP-diacylglycerol--glycerol-3-phosphate 3-phosphatidyltransferase, mitochondrial (PGS1, Q32NB8); Phosphatidylglycerophosphatase and protein-tyrosine phosphatase 1 (PTPMT1, Q8WUK0); Cardiolipin synthase (CRLS1, Q9UJA2); Glycerol-3-phosphate acyltransferase

## Genes in the diagram
GPAM

## Metabolites
Coenzyme A; Cytidine monophosphate; Cytidine triphosphate; Decanoyl-CoA; Dihydroxyacetone phosphate; Glycerol 3-phosphate; Hydrogen Ion; Isotetradecanoyl-CoA; LysoPA(10:0/0:0); NAD; NADH; PA(10:0/i-14:0); PG(16:0/16:0); Phosphate; Pyrophosphate; Water

## Summary
Cardiolipin (CL) is an important component of the inner mitochondrial membrane where it constitutes about 20% of the total lipid composition. It is essential for the optimal function of numerous enzymes that are involved in mitochondrial energy metabolism (Wikipedia). Cardiolipin biosynthesis occurs mainly in the mitochondria, but there also exists an alternative synthesis route for CDP-diacylglycerol that takes place in the endoplasmic reticulum. This second route may supplement this pathway. All membrane-localized enzymes are coloured dark green in the image. First, dihydroxyacetone phosphate (or glycerone phosphate) from glycolysis is used by the cytosolic enzyme glycerol-3-phosphate dehydrogenase [NAD(+)] to synthesize sn-glycerol 3-phosphate. Second, the mitochondrial outer membrane enzyme glycerol-3-phosphate acyltransferase esterifies an acyl-group to the sn-1 position of sn-glycerol 3-phosphate to form 1-acyl-sn-glycerol 3-phosphate (lysophosphatidic acid or LPA). Third, the enzyme 1-acyl-sn-glycerol-3-phosphate acyltransferase converts LPA into phosphatidic acid (PA or 1,2-diacyl-sn-glycerol 3-phosphate) by esterifying an acyl-group to the sn-2 position of the glycerol backbone. PA is then transferred to the inner mitochondrial membrane to continue cardiolipin synthesis. Fourth, magnesium-dependent phosphatidate cytidylyltransferase catalyzes the conversion of PA into CDP-diacylglycerol. Fifth, CDP-diacylglycerol--glycerol-3-phosphate 3-phosphatidyltransferase synthesizes phosphatidylglycerophosphate (PGP). Sixth, phosphatidylglycerophosphatase and protein-tyrosine phosphatase dephosphorylates PGP to form phosphatidylglycerol (PG). Last, cardiolipin synthase catalyzes the synthesis of cardiolipin by transferring a phosphatidyl group from a second CDP-diacylglycerol to PG. It requires a divalent metal cation cofactor.

## References
PMID 16678169, PMID 21173190, PMID 22409430, PMID 18238778, PMID 16460752, PMID 24549054, PMID 7772607, PMID 14702039, PMID 17974005